One subsystem of KBase model GCF_000800395.1, a genome-scale metabolic model of Deinococcus radiopugnans: 10 reactions and 13 genes.
The model file names no subsystems; reactions are grouped by the subsystem or pathway that their identifiers have in BiGG, VMH, KEGG or MetaCyc, so a group may be only a fragment of its pathway.

reaction | equation | compartment | EC | gene rule | PMID
chitobiose N-acetylglucosaminohydrolase | H2O + Chitobiose → 2 N-Acetyl-D-glucosamine | cytosol | 3.2.1.52 | QR90_RS09235 and QR90_RS02185 | -
Acetyl-CoA:D-glucosamine-1-phosphate N-acetyltransferase | Acetyl-CoA + D-Glucosamine1-phosphate → CoA + H+ + N-Acetyl-D-glucosamine1-phosphate | cytosol | 2.3.1.157 | QR90_RS11860 | -
UTP:N-acetyl-alpha-D-glucosamine-1-phosphate uridylyltransferase | UTP + N-Acetyl-D-glucosamine1-phosphate ⇌ PPi + UDP-N-acetylglucosamine | cytosol | 2.7.7.23 | QR90_RS11860 | -
UDP-N-acetyl-D-glucosamine 2-epimerase | H2O + UDP-N-acetylglucosamine → UDP + N-Acetyl-D-mannosamine | cytosol | 3.2.1.183, 5.1.3.14 | QR90_RS08145 and QR90_RS12670 | -
UDP-N-acetyl-D-glucosamine 4-epimerase | UDP-N-acetylglucosamine ⇌ UDP-N-acetyl-D-galactosamine | cytosol | 5.1.3.2, 5.1.3.7 | QR90_RS04195 and QR90_RS12645 and QR90_RS13620 and QR90_RS04965 and QR90_RS05995 | -
UDP-N-acetyl-D-glucosamine 2-epimerase | UDP-N-acetylglucosamine ⇌ UDP-N-acetyl-D-mannosamine | cytosol | 5.1.3.14 | QR90_RS08145 and QR90_RS12670 | -
Phosphoenolpyruvate:UDP-N-acetyl-D-glucosamine 1-carboxyvinyl-transferase | UDP-N-acetylglucosamine + Phosphoenolpyruvate ⇌ Phosphate + UDP-N-acetylglucosamine enolpyruvate | cytosol | 2.5.1.7 | QR90_RS06945 | -
UDP-N-acetylmuramate:NADP+ oxidoreductase | NADPH + H+ + UDP-N-acetylglucosamine enolpyruvate → NADP + UDP-MurNAc | cytosol | 1.1.1.158, 1.3.1.98 | - | -
D-Glucosamine 1-phosphate 1,6-phosphomutase | D-Glucosamine1-phosphate ⇌ D-Glucosamine phosphate | cytosol | 5.4.2.10 | QR90_RS10675 | -
D-glucosamine-6-phosphate aminohydrolase (ketol isomerizing) | H2O + D-Glucosamine phosphate → NH3 + D-fructose-6-phosphate | cytosol | 3.5.99.6 | QR90_RS05635 | -

Genes: QR90_RS08145, QR90_RS12670, QR90_RS04195, QR90_RS12645, QR90_RS13620, QR90_RS04965, QR90_RS05995, QR90_RS05635, QR90_RS06945, QR90_RS09235, QR90_RS02185, QR90_RS11860, QR90_RS10675

Subsystem: Amino sugar and nucleotide sugar metabolism